One subsystem of Lactobacillus kefiranofaciens strain KR (Tjmoutinho/Lactobacillus), a genome-scale metabolic model of Lactobacillus kefiranofaciens: 4 reactions and 3 genes.
The model file names no subsystems; reactions are grouped by the subsystem or pathway that their identifiers have in BiGG, VMH, KEGG or MetaCyc, so a group may be only a fragment of its pathway.

1. rxn04779, EC 3.5.4.-
   H2O + H+ + Cyromazine ⇌ NH3 + N-Cyclopropylammeline  (cytosol)
   Genes: 267818_._6_._peg_._540

2. rxn04780, EC 3.5.4.-
   H2O + H+ + N-Cyclopropylammeline ⇌ NH3 + N-Cyclopropylammelide  (cytosol)
   Genes: 267818_._6_._peg_._540

3. rxn04781, EC 3.5.4.-
   H2O + H+ + N-Cyclopropylammelide ⇌ Cyanuric acid + Cyclopropylamine  (cytosol)
   Genes: 267818_._6_._peg_._540

4. biuret amidohydrolase, EC 3.5.1.84
   H2O + Biuret ⇌ NH3 + Allophanate  (cytosol)
   Genes: 267818_._6_._peg_._1944 or 267818_._6_._peg_._829

Subsystem: Atrazine degradation